A KEGG organism pathway
Organism: Loa loa (eye worm) (Eukaryotes > Animals > other Ecdysozoa > Nematodes) (part 7 of 7)
Genes are placed on KEGG's reference pathway by orthology. The organism may not use every step.

Further reactions:
  Prostaglandin E2 <=> Prostaglandin H2. Prostaglandin H2 <=> Prostaglandin E2 (R02265, EC 5.3.99.3). Catalysed by microsomal prostaglandin-E synthase 2: LOAG_05032; cytosolic prostaglandin-E synthase: LOAG_17299.
  N-Trimethyl-2-aminoethylphosphonate <=> CMP-N-trimethyl-2-aminoethylphosphonate. CTP + N-Trimethyl-2-aminoethylphosphonate <=> Diphosphate + CMP-N-trimethyl-2-aminoethylphosphonate (R02590, EC 2.7.7.15). Catalysed by choline-phosphate cytidylyltransferase: LOAG_05103.
  beta-D-Fructose 6-phosphate <=> alpha-D-Glucose 6-phosphate. alpha-D-Glucose 6-phosphate <=> beta-D-Fructose 6-phosphate (R02740, EC 5.3.1.9). Catalysed by glucose-6-phosphate isomerase: LOAG_17859.
  2-Deoxy-D-ribose 1-phosphate <=> 2-Deoxy-D-ribose 5-phosphate (R02749, EC 5.4.2.7). Catalysed by phosphoglucomutase / phosphopentomutase: LOAG_03474.
  2-Deoxy-D-ribose 5-phosphate <=> Deoxyribose. 2-Deoxy-D-ribose 5-phosphate + ADP <=> Deoxyribose + ATP (R02750, EC 2.7.1.15). Catalysed by ribokinase: LOAG_04812.
  P1,P4-Bis(5'-xanthosyl) tetraphosphate <=> XTP. P1,P4-Bis(5'-xanthosyl) tetraphosphate + H2O <=> XTP + Xanthosine 5'-phosphate (R02805, EC 3.6.1.17). Catalysed by bis(5'-nucleosidyl)-tetraphosphatase: LOAG_12459.
  XTP <=> Xanthosine 5'-phosphate. XTP + H2O <=> Xanthosine 5'-phosphate + Diphosphate (R02720, EC 3.6.1.66). Catalysed by XTP/dITP diphosphohydrolase: LOAG_18744.
  Pantetheine <=> Pantetheine 4'-phosphate. ATP + Pantetheine <=> ADP + Pantetheine 4'-phosphate (R02971, EC 2.7.1.33). Catalysed by type II pantothenate kinase: LOAG_06143.
  Leukotriene B4 <=> Leukotriene A4. Leukotriene A4 + H2O <=> Leukotriene B4 (R03057, EC 3.3.2.6). Catalysed by leukotriene-A4 hydrolase: LOAG_03827.
  3-Mercaptolactate <=> Mercaptopyruvate. 3-Mercaptolactate + NAD+ <=> Mercaptopyruvate + NADH + H+ (R03104, EC 1.1.1.27). Catalysed by L-lactate dehydrogenase: LOAG_12271.
  4-Trimethylammoniobutanal <=> 4-Trimethylammoniobutanoate. 4-Trimethylammoniobutanal + NAD+ + H2O <=> 4-Trimethylammoniobutanoate + NADH + H+ (R03283, EC 1.2.1.3, 1.2.1.47). Catalysed by aldehyde dehydrogenase (NAD+): LOAG_07638; aldehyde dehydrogenase family 9 member A1: LOAG_02927.
  Procollagen 5-hydroxy-L-lysine <=> 5-(D-Galactosyloxy)-L-lysine-procollagen. UDP-alpha-D-galactose + Procollagen 5-hydroxy-L-lysine <=> UDP + 5-(D-Galactosyloxy)-L-lysine-procollagen (R03380, EC 2.4.1.50). Catalysed by collagen beta-1,O-galactosyltransferase: LOAG_00943.
  Phylloquinone <=> Vitamin K1 epoxide. Phylloquinone + Oxidized dithiothreitol + H2O <=> Vitamin K1 epoxide + Dithiothreitol (R03511, EC 1.17.4.4). Catalysed by vitamin-K-epoxide reductase (warfarin-sensitive): LOAG_06369.
  2-Hydroxyglutarate <=> 2-Oxoglutarate. 2-Hydroxyglutarate + FAD <=> 2-Oxoglutarate + FADH2 (R03534, EC 1.1.99.2). Catalysed by 2-hydroxyglutarate dehydrogenase: LOAG_00810.
  L-Selenocysteine <=> L-Alanine + Hydrogen selenide. L-Selenocysteine + Reduced acceptor <=> Hydrogen selenide + L-Alanine + Acceptor (R03599, EC 4.4.1.16). Catalysed by selenocysteine lyase: LOAG_08134.
  Hydrogen selenide <=> Selenophosphoric acid. ATP + Hydrogen selenide + H2O <=> AMP + Selenophosphoric acid + Orthophosphate (R03595, EC 2.7.9.3). Catalysed by selenide, water dikinase: LOAG_01464.
  Selenophosphoric acid <=> L-Selenocysteinyl-tRNA(Sec). O-Phosphoseryl-tRNA(Sec) + Selenophosphoric acid + H2O <=> L-Selenocysteinyl-tRNA(Sec) + 2 Orthophosphate (R08224, EC 2.9.1.2). Catalysed by O-phospho-L-seryl-tRNASec:L-selenocysteinyl-tRNA synthase: LOAG_02132.
  Linoleate <=> Phosphatidylcholine. Phosphatidylcholine + H2O <=> 1-Acyl-sn-glycero-3-phosphocholine + Linoleate (R07064, EC 3.1.1.4). Catalysed by secretory phospholipase A2: LOAG_00596, LOAG_08373, LOAG_12214; calcium-independent phospholipase A2: LOAG_17664.
  Glutaminyl-tRNA <=> L-Glutamine. ATP + L-Glutamine + tRNA(Gln) <=> AMP + Diphosphate + Glutaminyl-tRNA (R03652, EC 6.1.1.18). Catalysed by glutaminyl-tRNA synthetase: LOAG_18701.
  5,6-Dihydroxyindole <=> Indole-5,6-quinone. 2 5,6-Dihydroxyindole + Oxygen <=> 2 Indole-5,6-quinone + 2 H2O (R04884, EC 1.14.18.1). Catalysed by tyrosinase: LOAG_01721, LOAG_01722.
  Tryparedoxin <=> Tryparedoxin disulfide. 2'-Deoxyribonucleoside diphosphate + Tryparedoxin disulfide + H2O <=> Ribonucleoside diphosphate + Tryparedoxin (R08363, EC 1.17.4.1). Catalysed by ribonucleoside-diphosphate reductase subunit M1: LOAG_00652; ribonucleoside-diphosphate reductase subunit M2: LOAG_04964.
  Protein lysine <=> Protein N6-methyl-L-lysine. Protein lysine + S-Adenosyl-L-methionine <=> Protein N6-methyl-L-lysine + S-Adenosyl-L-homocysteine (R03875, EC 2.1.1.354, 2.1.1.355, 2.1.1.356, 2.1.1.357, 2.1.1.360, 2.1.1.361). Catalysed by [histone H3]-lysine4 N-trimethyltransferase MLL3: LOAG_17819; [histone H3]-lysine4 N-trimethyltransferase MLL5: LOAG_17683; [histone H3]-lysine9 N-trimethyltransferase SUV39H: LOAG_18944; [histone H3]-lysine79 N-trimethyltransferase: LOAG_17417; [histone H4]-lysine20 N-methyltransferase SETD8: LOAG_02341; [histone H3]-lysine27 N-trimethyltransferase EZH2: LOAG_00180; [histone H3]-lysine36 N-dimethyltransferase SETMAR: LOAG_08272; [histone H3]-lysine4 N-trimethyltransferase PRDM7/9: LOAG_06333.
  Protein N6-methyl-L-lysine <=> Protein N6,N6-dimethyl-L-lysine. S-Adenosyl-L-methionine + Protein N6-methyl-L-lysine <=> S-Adenosyl-L-homocysteine + Protein N6,N6-dimethyl-L-lysine (R04866, EC 2.1.1.354, 2.1.1.355, 2.1.1.356, 2.1.1.357, 2.1.1.360, 2.1.1.362). Catalysed by [histone H3]-lysine4 N-trimethyltransferase MLL3: LOAG_17819; [histone H3]-lysine4 N-trimethyltransferase MLL5: LOAG_17683; [histone H3]-lysine9 N-trimethyltransferase SUV39H: LOAG_18944; [histone H3]-lysine79 N-trimethyltransferase: LOAG_17417; [histone H4]-N-methyl-L-lysine20 N-methyltransferase: LOAG_03384; [histone H3]-lysine27 N-trimethyltransferase EZH2: LOAG_00180; [histone H3]-lysine36 N-dimethyltransferase SETMAR: LOAG_08272; [histone H3]-lysine4 N-trimethyltransferase PRDM7/9: LOAG_06333.
  Protein N6,N6-dimethyl-L-lysine <=> Protein N6,N6,N6-trimethyl-L-lysine. S-Adenosyl-L-methionine + Protein N6,N6-dimethyl-L-lysine <=> S-Adenosyl-L-homocysteine + Protein N6,N6,N6-trimethyl-L-lysine (R04867, EC 2.1.1.354, 2.1.1.355, 2.1.1.356, 2.1.1.360, 2.1.1.366). Catalysed by [histone H3]-lysine4 N-trimethyltransferase MLL3: LOAG_17819; [histone H3]-lysine4 N-trimethyltransferase MLL5: LOAG_17683; [histone H3]-lysine9 N-trimethyltransferase SUV39H: LOAG_18944; [histone H3]-N6,N6-dimethyl-lysine9 N-methyltransferase: LOAG_17898; [histone H3]-lysine79 N-trimethyltransferase: LOAG_17417; [histone H3]-lysine27 N-trimethyltransferase EZH2: LOAG_00180; [histone H3]-lysine4 N-trimethyltransferase PRDM7/9: LOAG_06333.
  Glutaminyl-tRNA <=> L-Glutamyl-tRNA(Gln). Glutaminyl-tRNA + L-Glutamate + Orthophosphate + ADP <=> L-Glutamyl-tRNA(Gln) + L-Glutamine + ATP + H2O (R03905, EC 6.3.5.7). Catalysed by aspartyl-tRNA(Asn)/glutamyl-tRNA(Gln) amidotransferase subunit A: LOAG_00738; aspartyl-tRNA(Asn)/glutamyl-tRNA(Gln) amidotransferase subunit B: LOAG_05469; aspartyl-tRNA(Asn)/glutamyl-tRNA(Gln) amidotransferase subunit C: LOAG_04423.
  3-Hydroxyisovaleryl-CoA <=> 3-Methylcrotonyl-CoA. 3-Hydroxyisovaleryl-CoA <=> 3-Methylcrotonyl-CoA + H2O (R04137, EC 4.2.1.17). Catalysed by enoyl-CoA hydratase: LOAG_10253; enoyl-CoA hydratase / long-chain 3-hydroxyacyl-CoA dehydrogenase: LOAG_09850.
  2-Acyl-1-alkyl-sn-glycero-3-phosphate <=> 1-Alkyl-2-acylglycerol. 2-Acyl-1-alkyl-sn-glycero-3-phosphate + H2O <=> 1-Alkyl-2-acylglycerol + Orthophosphate (R04162, EC 3.1.3.4). Catalysed by phospholipid phosphatase: LOAG_09294, LOAG_09343, LOAG_12928, LOAG_18379.
  Globoside <=> alpha-D-Galactosyl-(1->4)-beta-D-galactosyl-(1->4)-beta-D-glucosyl-(1<->1)-ceramide. alpha-D-Galactosyl-(1->4)-beta-D-galactosyl-(1->4)-beta-D-glucosyl-(1<->1)-ceramide + N-Acetyl-D-galactosamine <=> Globoside + H2O (R04184, EC 3.2.1.52). Catalysed by hexosaminidase: LOAG_09152.
  (2S,3S)-3-Hydroxy-2-methylbutanoyl-CoA <=> 2-Methylacetoacetyl-CoA. (2S,3S)-3-Hydroxy-2-methylbutanoyl-CoA + NAD+ <=> 2-Methylacetoacetyl-CoA + NADH + H+ (R04203, EC 1.1.1.178, 1.1.1.35). Catalysed by 3-hydroxyacyl-CoA dehydrogenase: LOAG_06485; 3-hydroxyacyl-CoA dehydrogenase / 3-hydroxy-2-methylbutyryl-CoA dehydrogenase: LOAG_02590, LOAG_02591.
  (2S,3S)-3-Hydroxy-2-methylbutanoyl-CoA <=> 2-Methylbut-2-enoyl-CoA. (2S,3S)-3-Hydroxy-2-methylbutanoyl-CoA <=> 2-Methylbut-2-enoyl-CoA + H2O (R04204, EC 4.2.1.17). Catalysed by enoyl-CoA hydratase: LOAG_10253; enoyl-CoA hydratase / long-chain 3-hydroxyacyl-CoA dehydrogenase: LOAG_09850.
  2-Methylbut-2-enoyl-CoA <=> (S)-2-Methylbutanoyl-CoA. (S)-2-Methylbutanoyl-CoA + Acceptor <=> 2-Methylbut-2-enoyl-CoA + Reduced acceptor (R03172, EC 1.3.8.7). Catalysed by acyl-CoA dehydrogenase: LOAG_06636, LOAG_07037.
  2-Aminoethylphosphonate <=> CMP-2-aminoethylphosphonate. CTP + 2-Aminoethylphosphonate <=> Diphosphate + CMP-2-aminoethylphosphonate (R04247, EC 2.7.7.14). Catalysed by ethanolamine-phosphate cytidylyltransferase: LOAG_12463.
  CMP-2-aminoethylphosphonate <=> Diacylglyceryl-2-aminoethylphosphonate. CMP-2-aminoethylphosphonate + 1,2-Diacyl-sn-glycerol <=> CMP + Diacylglyceryl-2-aminoethylphosphonate (R04920, EC 2.7.8.1). Catalysed by ethanolaminephosphotransferase: LOAG_00490.
  O-1-Alk-1-enyl-2-acyl-sn-glycero-3-phosphoethanolamine <=> 1-Alkyl-2-acylglycerophosphoethanolamine. 1-Alkyl-2-acylglycerophosphoethanolamine + 2 Ferrocytochrome b5 + Oxygen + 2 H+ <=> O-1-Alk-1-enyl-2-acyl-sn-glycero-3-phosphoethanolamine + 2 Ferricytochrome b5 + 2 H2O (R04571, EC 1.14.19.77). Catalysed by plasmanylethanolamine desaturase: LOAG_05866.
  O-1-Alk-1-enyl-2-acyl-sn-glycero-3-phosphoethanolamine <=> 1-Alkenyl-2-acylglycerol. O-1-Alk-1-enyl-2-acyl-sn-glycero-3-phosphoethanolamine + CMP <=> 1-Alkenyl-2-acylglycerol + CDP-ethanolamine (R07384, EC 2.7.8.1). Catalysed by ethanolaminephosphotransferase: LOAG_00490.
  O-1-Alk-1-enyl-2-acyl-sn-glycero-3-phosphoethanolamine <=> 2-Acyl-1-(1-alkenyl)-sn-glycero-3-phosphate. O-1-Alk-1-enyl-2-acyl-sn-glycero-3-phosphoethanolamine + H2O <=> 2-Acyl-1-(1-alkenyl)-sn-glycero-3-phosphate + Ethanolamine (R07385, EC 3.1.4.4). Catalysed by phospholipase D1/2: LOAG_18510; phospholipase D3/4: LOAG_00416, LOAG_00845.
  Phosphatidylinositol-3,4,5-trisphosphate <=> 1-Phosphatidyl-D-myo-inositol 4,5-bisphosphate. Phosphatidylinositol-3,4,5-trisphosphate + H2O <=> 1-Phosphatidyl-D-myo-inositol 4,5-bisphosphate + Orthophosphate (R04513, EC 3.1.3.67). Catalysed by phosphatidylinositol-3,4,5-trisphosphate 3-phosphatase and dual-specificity protein phosphatase PTEN: LOAG_07756.
  Phosphatidylinositol-3,4,5-trisphosphate <=> 1-Phosphatidyl-D-myo-inositol 4,5-bisphosphate. ATP + 1-Phosphatidyl-D-myo-inositol 4,5-bisphosphate <=> ADP + Phosphatidylinositol-3,4,5-trisphosphate (R04545, EC 2.7.1.153). Catalysed by phosphatidylinositol-4,5-bisphosphate 3-kinase catalytic subunit alpha/beta/delta: LOAG_16863.
  D-Galactosyl-N-acetyl-D-galactosaminyl-(N-acetylneuraminyl)-D-galactosyl-D-glucosylceramide <=> N-Acetyl-D-galactosaminyl-(N-acetylneuraminyl)-D-galactosyl-D-glucosylceramide. D-Galactosyl-N-acetyl-D-galactosaminyl-(N-acetylneuraminyl)-D-galactosyl-D-glucosylceramide + H2O <=> N-Acetyl-D-galactosaminyl-(N-acetylneuraminyl)-D-galactosyl-D-glucosylceramide + D-Galactose (R04633, EC 3.2.1.23). Catalysed by beta-galactosidase: LOAG_11223.
  N-Acetyl-D-galactosaminyl-(N-acetylneuraminyl)-D-galactosyl-D-glucosylceramide <=> GM3. N-Acetyl-D-galactosaminyl-(N-acetylneuraminyl)-D-galactosyl-D-glucosylceramide + H2O <=> GM3 + N-Acetyl-D-galactosamine (R04586, EC 3.2.1.52). Catalysed by hexosaminidase: LOAG_09152.
  5-Hydroxyindoleacetaldehyde <=> 5-Hydroxyindoleacetate. 5-Hydroxyindoleacetaldehyde + NAD+ + H2O <=> 5-Hydroxyindoleacetate + H+ + NADH (R04903, EC 1.2.1.3). Catalysed by aldehyde dehydrogenase (NAD+): LOAG_07638; aldehyde dehydrogenase family 9 member A1: LOAG_02927.
  5-Hydroxykynurenamine <=> 5-Hydroxykynurenine. 5-Hydroxykynurenamine + CO2 <=> 5-Hydroxykynurenine (R04909, EC 4.1.1.28). Catalysed by aromatic-L-amino-acid/L-tryptophan decarboxylase: LOAG_05189.
  Se-Methyl-L-selenocysteine <=> Methaneselenol. Se-Methyl-L-selenocysteine + H2O <=> Pyruvate + Ammonia + Methaneselenol (R09366, EC 4.4.1.1, 4.4.1.13). Catalysed by kynurenine---oxoglutarate transaminase / cysteine-S-conjugate beta-lyase / glutamine---phenylpyruvate transaminase: LOAG_06544; cystathionine gamma-lyase: LOAG_10544.
  L-Selenocystathionine <=> Selenohomocysteine. L-Selenocystathionine + H2O <=> Selenohomocysteine + Ammonia + Pyruvate (R04941, EC 4.4.1.13). Catalysed by kynurenine---oxoglutarate transaminase / cysteine-S-conjugate beta-lyase / glutamine---phenylpyruvate transaminase: LOAG_06544.
  L-Selenomethionine <=> Methaneselenol. L-Selenomethionine + H2O <=> Methaneselenol + Ammonia + 2-Oxobutanoate (R04770, EC 4.4.1.1). Catalysed by cystathionine gamma-lyase: LOAG_10544.
  L-Selenomethionine <=> Selenomethionyl-tRNA(Met). ATP + L-Selenomethionine + tRNA(Met) <=> AMP + Diphosphate + Selenomethionyl-tRNA(Met) (R04773, EC 6.1.1.10). Catalysed by methionyl-tRNA synthetase: LOAG_02240, LOAG_04595.
  D-Urobilinogen <=> Bilirubin beta-diglucuronide. Bilirubin beta-diglucuronide + 2 H2O + 3 Reduced acceptor <=> D-Urobilinogen + 2 D-Glucuronate + 3 Acceptor (R04979, EC 3.2.1.31). Catalysed by beta-glucuronidase: LOAG_18643.
  GA1 <=> GA2. GA1 + H2O <=> GA2 + D-Galactose (R05112, EC 3.2.1.23). Catalysed by beta-galactosidase: LOAG_11223.
  GA2 <=> Lactosylceramide. GA2 + H2O <=> Lactosylceramide + N-Acetyl-D-galactosamine (R03492, EC 3.2.1.52). Catalysed by hexosaminidase: LOAG_09152.
  trans-3-Chloroacrylic acid <=> trans-3-Chloroallyl aldehyde. trans-3-Chloroallyl aldehyde + H2O <=> trans-3-Chloroacrylic acid + 2 H+ (R05237, EC 1.2.1.3). Catalysed by aldehyde dehydrogenase (NAD+): LOAG_07638.
  trans-3-Chloroallyl aldehyde <=> trans-3-Chloro-2-propene-1-ol. trans-3-Chloro-2-propene-1-ol + NAD+ <=> trans-3-Chloroallyl aldehyde + NADH + H+ (R05233, EC 1.1.1.1). Catalysed by S-(hydroxymethyl)glutathione dehydrogenase / alcohol dehydrogenase: LOAG_16368.
  cis-3-Chloroacrylic acid <=> cis-3-Chloroallyl aldehyde. cis-3-Chloroallyl aldehyde + H2O <=> cis-3-Chloroacrylic acid + 2 H+ (R05238, EC 1.2.1.3). Catalysed by aldehyde dehydrogenase (NAD+): LOAG_07638.
  cis-3-Chloroallyl aldehyde <=> cis-3-Chloro-2-propene-1-ol. cis-3-Chloro-2-propene-1-ol + NAD+ <=> cis-3-Chloroallyl aldehyde + NADH + H+ (R05234, EC 1.1.1.1). Catalysed by S-(hydroxymethyl)glutathione dehydrogenase / alcohol dehydrogenase: LOAG_16368.
  Chloroacetic acid <=> Chloroacetaldehyde. Chloroacetaldehyde + NAD+ + H2O <=> Chloroacetic acid + NADH + H+ (R05286, EC 1.2.1.3). Catalysed by aldehyde dehydrogenase (NAD+): LOAG_07638.
  Forssman antigen <=> Globoside. H2O + Forssman antigen <=> N-Acetyl-D-galactosamine + Globoside (R05966, EC 3.2.1.49). Catalysed by alpha-N-acetylgalactosaminidase: LOAG_00060.
  1-(1-Alkenyl)-sn-glycero-3-phosphoethanolamine <=> O-1-Alk-1-enyl-2-acyl-sn-glycero-3-phosphoethanolamine. O-1-Alk-1-enyl-2-acyl-sn-glycero-3-phosphoethanolamine + H2O <=> 1-(1-Alkenyl)-sn-glycero-3-phosphoethanolamine + Carboxylate (R07379, EC 3.1.1.4). Catalysed by secretory phospholipase A2: LOAG_00596, LOAG_08373, LOAG_12214; calcium-independent phospholipase A2: LOAG_17664.
  1-(1-Alkenyl)-sn-glycero-3-phosphoethanolamine <=> 1-(1-Alkenyl)-sn-glycerol. 1-(1-Alkenyl)-sn-glycero-3-phosphoethanolamine + H2O <=> 1-(1-Alkenyl)-sn-glycerol + Ethanolamine phosphate (R07380, EC 3.1.4.-). Catalysed by ectonucleotide pyrophosphatase/phosphodiesterase family member 6: LOAG_03383.
  N-Acetyl-D-galactosamine <=> N-Acetyl-alpha-D-galactosamine 1-phosphate. N-Acetyl-D-galactosamine + ATP <=> N-Acetyl-alpha-D-galactosamine 1-phosphate + ADP (R08967, EC 2.7.1.157). Catalysed by N-acetylgalactosamine kinase: LOAG_04522.
  Phosphatidylinositol-3,4,5-trisphosphate <=> 1-Phosphatidyl-1D-myo-inositol 3,4-bisphosphate. Phosphatidylinositol-3,4,5-trisphosphate + H2O <=> 1-Phosphatidyl-1D-myo-inositol 3,4-bisphosphate + Orthophosphate (R09827, EC 3.1.3.36). Catalysed by inositol polyphosphate 5-phosphatase INPP5B/F: LOAG_00437, LOAG_00438; inositol polyphosphate 5-phosphatase INPP5E: LOAG_07278; synaptojanin: LOAG_05913.
  Leukotriene C4 <=> Leukotriene D4. Leukotriene C4 + H2O <=> Leukotriene D4 + L-Glutamate (R09875, EC 3.4.19.14). Catalysed by gamma-glutamyltranspeptidase / glutathione hydrolase / leukotriene-C4 hydrolase: LOAG_10776, LOAG_18538.
  2,3-Epoxymenaquinone <=> Menaquinone. 2,3-Epoxymenaquinone + Dithiothreitol <=> Menaquinone + Oxidized dithiothreitol + H2O (R09992, EC 1.17.4.4). Catalysed by vitamin-K-epoxide reductase (warfarin-sensitive): LOAG_06369.
  Very-long-chain (3R)-3-hydroxyacyl-CoA <=> Very-long-chain 3-oxoacyl-CoA. Very-long-chain (3R)-3-hydroxyacyl-CoA + NADP+ <=> Very-long-chain 3-oxoacyl-CoA + NADPH + H+ (R10826, EC 1.1.1.330). Catalysed by 17beta-estradiol 17-dehydrogenase / very-long-chain 3-oxoacyl-CoA reductase: LOAG_00557, LOAG_01597, LOAG_04043.
  Very-long-chain (3R)-3-hydroxyacyl-CoA <=> Very-long-chain trans-2,3-dehydroacyl-CoA. Very-long-chain (3R)-3-hydroxyacyl-CoA <=> Very-long-chain trans-2,3-dehydroacyl-CoA + H2O (R10827, EC 4.2.1.134). Catalysed by very-long-chain (3R)-3-hydroxyacyl-CoA dehydratase: LOAG_01917, LOAG_03759.
  1-Phosphatidyl-1D-myo-inositol 3,5-bisphosphate <=> 1-Phosphatidyl-1D-myo-inositol 5-phosphate. 1-Phosphatidyl-1D-myo-inositol 3,5-bisphosphate + H2O <=> 1-Phosphatidyl-1D-myo-inositol 5-phosphate + Orthophosphate (R10928, EC 3.1.3.95). Catalysed by myotubularin-related protein 1/2: LOAG_10137; myotubularin-related protein 3/4: LOAG_18267; myotubularin-related protein 6/7/8: LOAG_17492.
  1-Phosphatidyl-1D-myo-inositol 5-phosphate <=> 1-Phosphatidyl-D-myo-inositol 4,5-bisphosphate. ATP + 1-Phosphatidyl-1D-myo-inositol 5-phosphate <=> ADP + 1-Phosphatidyl-D-myo-inositol 4,5-bisphosphate (R05803, EC 2.7.1.149). Catalysed by 1-phosphatidylinositol-5-phosphate 4-kinase: LOAG_17814.
  (S)-2-Aminobutanoate <=> 2-Oxobutanoate. (S)-2-Aminobutanoate + 2-Oxoglutarate <=> 2-Oxobutanoate + L-Glutamate (R10991, EC 2.6.1.42). Catalysed by branched-chain amino acid aminotransferase: LOAG_04874.
  (S)-2-Aminobutanoate <=> gamma-L-Glutamyl-L-2-aminobutyrate. ATP + L-Glutamate + (S)-2-Aminobutanoate <=> ADP + Orthophosphate + gamma-L-Glutamyl-L-2-aminobutyrate (R10993, EC 6.3.2.2). Catalysed by glutamate---cysteine ligase catalytic subunit: LOAG_06492; glutamate---cysteine ligase regulatory subunit: LOAG_04160.
  gamma-L-Glutamyl-L-2-aminobutyrate <=> Ophthalmate. ATP + gamma-L-Glutamyl-L-2-aminobutyrate + Glycine <=> ADP + Orthophosphate + Ophthalmate (R10994, EC 6.3.2.3). Catalysed by glutathione synthase: LOAG_07041.
  1-Phosphatidyl-1D-myo-inositol 3,5-bisphosphate <=> 1-Phosphatidyl-1D-myo-inositol 3-phosphate. 1-Phosphatidyl-1D-myo-inositol 3,5-bisphosphate + H2O <=> 1-Phosphatidyl-1D-myo-inositol 3-phosphate + Orthophosphate (R12124, EC 3.1.3.-). Catalysed by phosphatidylinositol 3,5-bisphosphate 5-phosphatase: LOAG_16943.
  Polyprenol <=> Dolichol. Dolichol + NADP+ <=> Polyprenol + NADPH + H+ (R12299, EC 1.3.1.94). Catalysed by 3-oxo-5-alpha-steroid 4-dehydrogenase 3 / polyprenol reductase: LOAG_18143.
  Dolichol <=> Dolichyl phosphate. CTP + Dolichol <=> CDP + Dolichyl phosphate (R01018, EC 2.7.1.108). Catalysed by dolichol kinase: LOAG_12687.
  Dolichal <=> ditrans,polycis-Polyprenal. Dolichal + NADP+ <=> ditrans,polycis-Polyprenal + NADPH + H+ (R13444, EC 1.3.1.94). Catalysed by 3-oxo-5-alpha-steroid 4-dehydrogenase 3 / polyprenol reductase: LOAG_18143.
  C22972 <=> C22966 + Hexadecanoic acid. C22972 + H2O <=> C22966 + Hexadecanoic acid (R12687, EC 3.-.-.-). Catalysed by GPI inositol-deacylase: LOAG_04273.
  C22966 <=> C22967. C22966 + H2O <=> C22967 + Unsaturated fatty acid (R13395, EC 3.1.1.-). Catalysed by post-GPI attachment to proteins factor 3: LOAG_02384.
  Acyl-[acyl-carrier protein] + Malonyl-[acyl-carrier protein] <=> 3-Oxoacyl-[acyl-carrier protein] + CO2 + Acyl-carrier protein (R02768, EC 2.3.1.179). Catalysed by 3-oxoacyl-[acyl-carrier-protein] synthase II: LOAG_17452.

Other genes on the map:
  LOAG_08023: hypothetical protein [K00411; EC 7.1.1.8]
  LOAG_09948: ubiquinol-cytochrome c reductase [K00411; EC 7.1.1.8]
  CYTB: cytochrome b [K00412]
  LOAG_04183: cytochrome C1 family protein [K00413]
  LOAG_04876: peptidase M16 inactive domain-containing protein [K00415]
  LOAG_06463: filarial common antigen [K00416]
  LOAG_07393: hypothetical protein [K00417]
  LOAG_04392: hypothetical protein [K00419]
  LOAG_12298: acyl-CoA desaturase [K00507; EC 1.14.19.1]
  LOAG_05488: hypothetical protein [K01793; EC 5.1.3.17]
  LOAG_18388: hypothetical protein [K02127]
  LOAG_17771: hypothetical protein [K02128]
  LOAG_01296: ATP synthase subunit F [K02130]
  LOAG_00218: ATP synthase coupling factor 6 family protein [K02131]
  LOAG_16780: ATP synthase subunit alpha [K02132]
  LOAG_08048: ATP synthase F1 [K02133; EC 7.1.2.2]
  LOAG_19057: hypothetical protein [K02133; EC 7.1.2.2]
  LOAG_04001: ATP synthase subunit delta [K02134]
  LOAG_18590: hypothetical protein [K02135]
  LOAG_09256: ATP synthase F1 [K02136]
  LOAG_17713: ATP synthase F1 [K02137]
  LOAG_04239: ATP synthase g subunit family protein [K02140]
  LOAG_03309: vacuolar h ATPase 15 [K02144]
  LOAG_01530: V-type proton ATPase catalytic subunit [K02145; EC 7.1.2.2]
  A1BG (1): V-type H+-transporting ATPase subunit d [K02146]
  LOAG_01725: V-type proton ATPase subunit [K02146]
  LOAG_07342: V-type proton ATPase subunit [K02147]
  LOAG_03931: V-type proton ATPase subunit [K02148]
  LOAG_05259: hypothetical protein [K02148]
  LOAG_07514: V-type proton ATPase subunit [K02149]
  LOAG_16582: ATP synthase subunit [K02150]
  LOAG_07335: V-type proton ATPase subunit F [K02151]
  LOAG_11749: V-type ATPase [K02152]
  LOAG_13419: vacuolar ATP synthase subunit H [K02153]
  LOAG_02041: V-type proton ATPase subunit [K02154]
  LOAG_04836: vacuolar proton pump [K02154]
  LOAG_16993: V-type ATPase [K02154]
  LOAG_01759: V-type proton ATPase proteolipid subunit 1 [K02155]
  LOAG_01760: V-type proton ATPase proteolipid subunit [K02155]
  COX1: cytochrome c oxidase subunit I [K02256; EC 7.1.1.9]
  LOAG_00124: cytochrome c oxidase assembly protein CtaG/Cox11 containing protein [K02258]
  LOAG_10438: hypothetical protein [K02260]
  COX2: cytochrome c oxidase subunit II [K02261]
  COX3: cytochrome c oxidase subunit III [K02262]
  LOAG_05533: cytochrome c oxidase subunit IV [K02263]
  LOAG_17383: hypothetical protein [K02264]
  LOAG_11501: hypothetical protein [K02265]
  LOAG_05148: cytochrome c oxidase subunit VIa family protein [K02266]
  LOAG_06413: cytochrome-c oxidase [K02267]
  LOAG_11876: cytochrome oxidase c subunit VIb family protein [K02267]
  LOAG_17115: sulfotransferase domain-containing protein [K02577; EC 3.5.1.-, 2.8.2.8]
  LOAG_06692: hypothetical protein [K03372; EC 2.3.1.-]
  LOAG_05327: vacuolar ATP synthase proteolipid subunit [K03661]
  LOAG_17634: hypothetical protein [K03662]
  LOAG_03576: NADH-ubiquinone oxidoreductase 18 kDa subunit [K03937]
  LOAG_06563: NADH-ubiquinone oxidoreductase 15 kDa subunit [K03938]
  LOAG_10874: NADH Ubiquinone oxidoreductase Fe-S protein family member [K03939]
  LOAG_12302: hypothetical protein [K03945]
  LOAG_15062: NADH-ubiquinone oxidoreductase B8 subunit [K03946]
  LOAG_14748: NADH-ubiquinone oxidoreductase 17.3 kDa subunit [K03949]
  LOAG_15790: NADH-ubiquinone oxidoreductase 17.3 kDa subunit [K03949]
  LOAG_08136: hypothetical protein [K03951]
  LOAG_00891: NADH-ubiquinone oxidoreductase 19 kDa subunit [K03952]
  LOAG_16787: hypothetical protein [K03953]
  LOAG_05118: deoxynucleoside kinase [K03954]
  LOAG_04117: phosphopantetheine attachment site family protein [K03955]
  LOAG_06305: acyl carrier protein [K03955]
  LOAG_02174: hypothetical protein [K03958]
  LOAG_00519: NADH-ubiquinone oxidoreductase B12 subunit [K03959]
  LOAG_00401: hypothetical protein [K03960]
  LOAG_10902: hypothetical protein [K03961]
  LOAG_06227: hypothetical protein [K03962]
  LOAG_00133: NADH dehydrogenase 1 beta subcomplex subunit 7 [K03963]
  LOAG_08927: hypothetical protein [K03964]
  LOAG_06318: NADH-ubiquinone oxidoreductase B22 subunit [K03965]
  LOAG_00772: hypothetical protein [K03966]
  LOAG_06412: NADH-ubiquinone oxidoreductase subunit [K03968]
  LOAG_17850: hypothetical protein [K05289]
  LOAG_06136: hypothetical protein [K05290]
  LOAG_00150: hypothetical protein [K05291]
  LOAG_18855: GPI transamidase component PIG-T [K05292]
  LOAG_06169: hypothetical protein [K05293]
  LOAG_05968: cytochrome c type-1 [K08738]
  LOAG_00234: hypothetical protein [K11351]
  LOAG_04830: hypothetical protein [K11353]
  LOAG_17984: hypothetical protein [K19029; EC 2.7.1.105, 3.1.3.46]
  LOAG_07708: TDC-1 protein [K22329; EC 4.1.1.25]

Name of this pathway: Metabolic pathways - Loa loa (eye worm)
KEGG pathway loa01100

Modules complete in this genome:
  GABA (gamma-Aminobutyrate) shunt (M00027)
  C10-C20 isoprenoid biosynthesis, non-plant eukaryotes (M00367)
  Adenine ribonucleotide biosynthesis, IMP => ADP,ATP (M00049)
  Guanine ribonucleotide biosynthesis, IMP => GDP,GTP (M00050)
  Pyrimidine ribonucleotide biosynthesis, UMP => UDP/UTP,CDP/CTP (M00052)
  Inositol phosphate metabolism, PI=> PIP2 => Ins(1,4,5)P3 => Ins(1,3,4,5)P4 (M00130)
  Deoxyribonucleotide biosynthesis, ADP/GDP/CDP/UDP => dATP/dGTP/dCTP/dUTP (M00053)
  beta-Oxidation, acyl-CoA synthesis (M00086)
  NADH:ubiquinone oxidoreductase, mitochondria (M00142)
  Glycosaminoglycan biosynthesis, linkage tetrasaccharide (M00057)
  Glycosaminoglycan biosynthesis, heparan sulfate backbone (M00059)
  Cysteine biosynthesis, homocysteine + serine => cysteine (M00338)
  NADH dehydrogenase (ubiquinone) Fe-S protein/flavoprotein complex, mitochondria (M00143)
  Succinate dehydrogenase (ubiquinone) (M00148)
  Citrate cycle, first carbon oxidation, oxaloacetate => 2-oxoglutarate (M00010)
  Citrate cycle, second carbon oxidation, 2-oxoglutarate => oxaloacetate (M00011)
  Glycolysis, core module involving three-carbon compounds (M00002)
  Gluconeogenesis, oxaloacetate => fructose-6P (M00003)
  Pentose phosphate pathway (Pentose phosphate cycle) (M00004)
  PRPP biosynthesis, ribose-5P => PRPP (M00005)
  Pentose phosphate pathway, oxidative phase, glucose-6P => ribulose-5P (M00006)
  Glycolysis (Embden-Meyerhof pathway), glucose => pyruvate (M00001)
  Glutathione biosynthesis, glutamate => glutathione (M00118)
  Pentose phosphate pathway, non-oxidative phase, fructose-6P => ribose-5P (M00007)
  Citrate cycle (TCA cycle, Krebs cycle) (M00009)
  Coenzyme A biosynthesis, pantothenate => CoA (M00120)
  C5 isoprenoid biosynthesis, mevalonate pathway (M00095)
  Acylglycerol degradation (M00098)
  Sphingosine biosynthesis (M00099)
  Cytochrome bc1 complex respiratory unit (M00151)
  UDP-Glc biosynthesis, Glc => UDP-Glc (M00549)
  N-glycosylation by oligosaccharyltransferase (M00072)
  N-glycan precursor trimming (M00073)
  V-type ATPase, eukaryotes (M00160)
  Fatty acid biosynthesis, initiation (M00082)
  Fatty acid biosynthesis, elongation (M00083)
  Pyruvate oxidation, pyruvate => acetyl-CoA (M00307)
  Fatty acid elongation in mitochondria (M00085)
  beta-Oxidation (M00087)
  Triacylglycerol biosynthesis (M00089)
  Phosphatidylethanolamine (PE) biosynthesis, ethanolamine => PE (M00092)
  Ceramide biosynthesis (M00094)
  Tetrahydrobiopterin biosynthesis, GTP => BH4 (M00842)
  Glycogen degradation, glycogen => glucose-6P (M00855)
  Glycogen biosynthesis, glucose-1P => glycogen/starch (M00854)
  Lipoic acid biosynthesis, eukaryotes, octanoyl-ACP => dihydrolipoyl-H (M00882)
  Lipoic acid biosynthesis, animals and bacteria, octanoyl-ACP => dihydrolipoyl-H => dihydrolipoyl-E2 (M00883)
  UDP-GlcNAc biosynthesis, eukaryotes, Fru-6P => UDP-GlcNAc (M00892)
  Proline degradation, proline => glutamate (M00970)
  GDP-L-Fuc biosynthesis, GDP-Man => GDP-L-Fuc (M01016)
  GPI-anchor remodeling (M00983)
  UDP-GlcNAc biosynthesis, GlcNAc => UDP-GlcNAc (M01003)
  GDP-Man biosynthesis, Man => GDP-Man (M01015)
  GDP-Man biosynthesis, Fru-6P => GDP-Man (M01000)

Related pathways:
  Glycolysis / Gluconeogenesis; Citrate cycle (TCA cycle); Pentose phosphate pathway; Pentose and glucuronate interconversions; Fructose and mannose metabolism; Galactose metabolism; Ascorbate and aldarate metabolism; Fatty acid biosynthesis; Fatty acid elongation; Fatty acid degradation; Steroid biosynthesis; Ubiquinone and other terpenoid-quinone biosynthesis; Oxidative phosphorylation; Arginine biosynthesis; Purine metabolism; Pyrimidine metabolism; Alanine, aspartate and glutamate metabolism; Glycine, serine and threonine metabolism; Cysteine and methionine metabolism; Valine, leucine and isoleucine degradation; Valine, leucine and isoleucine biosynthesis; Lysine degradation; Arginine and proline metabolism; Histidine metabolism; Tyrosine metabolism; Phenylalanine metabolism; Tryptophan metabolism; Phenylalanine, tyrosine and tryptophan biosynthesis; beta-Alanine metabolism; Taurine and hypotaurine metabolism; Phosphonate and phosphinate metabolism; Selenocompound metabolism; D-Amino acid metabolism; Glutathione metabolism; Starch and sucrose metabolism; N-Glycan biosynthesis; Other glycan degradation; Mucin type O-glycan biosynthesis; Various types of N-glycan biosynthesis; Other types of O-glycan biosynthesis; Mannose type O-glycan biosynthesis; Amino sugar and nucleotide sugar metabolism; Glycosaminoglycan degradation; Glycosaminoglycan biosynthesis - chondroitin sulfate / dermatan sulfate; Glycosaminoglycan biosynthesis - keratan sulfate; Glycosaminoglycan biosynthesis - heparan sulfate / heparin; Glycerolipid metabolism; Inositol phosphate metabolism; Glycosylphosphatidylinositol (GPI)-anchor biosynthesis; Glycerophospholipid metabolism; Ether lipid metabolism; Arachidonic acid metabolism; alpha-Linolenic acid metabolism; Sphingolipid metabolism; Glycosphingolipid biosynthesis - lacto and neolacto series; Glycosphingolipid biosynthesis - globo and isoglobo series; Glycosphingolipid biosynthesis - ganglio series; Pyruvate metabolism; Glyoxylate and dicarboxylate metabolism; Propanoate metabolism; Butanoate metabolism; One carbon pool by folate; Thiamine metabolism; Riboflavin metabolism; Vitamin B6 metabolism; Nicotinate and nicotinamide metabolism; Pantothenate and CoA biosynthesis; Biotin metabolism; Lipoic acid metabolism; Folate biosynthesis; Retinol metabolism; Porphyrin metabolism; Terpenoid backbone biosynthesis; Nitrogen metabolism; Sulfur metabolism; Metabolism of xenobiotics by cytochrome P450; Drug metabolism - cytochrome P450; Drug metabolism - other enzymes; Biosynthesis of unsaturated fatty acids
